polymyxin resistance in an organism or community that the file does not name
Subsystem of UTI89 (PaulineGHG/aucomana), a genome-scale metabolic model of an organism or community that the file does not name. It holds 5 reactions and 4 genes.

reaction | equation | compartment | EC | gene rule | PMID
rxn07473 | UDP-α-D-glucuronate + NAD+ -> UDP-β-L-threo-pentapyranos-4-ulose + CO2 + NADH | cytosol | - | UTI89_C2537 | -
rxn07474 | UDP-4-amino-4-deoxy-β-L-arabinopyranose + 2-oxoglutarate <-> UDP-β-L-threo-pentapyranos-4-ulose + L-glutamate | cytosol | - | UTI89_C2535 | -
rxn07475 | UDP-4-amino-4-deoxy-β-L-arabinopyranose + an N10-formyltetrahydrofolate -> UDP-4-deoxy-4-formamido-β-L-arabinopyranose + a tetrahydrofolate + H+ | cytosol | - | UTI89_C2537 | -
rxn07476 | UDP-4-deoxy-4-formamido-β-L-arabinopyranose + di-trans,octa-cis-undecaprenyl phosphate -> 4-deoxy-4-formamido-α-L-arabinopyranosyl ditrans,octacis-undecaprenyl phosphate + UDP | cytosol | - | UTI89_C2536 | -
4-amino-4-deoxy-L-arabinose lipid A transferase | α-D-Kdo-(2→4)-α-D-Kdo-(2→6)-lipid A (E. coli) + 4-amino-4-deoxy-α-L-arabinopyranosyl ditrans,octacis-undecaprenyl phosphate -> 4'-α-L-Ara4N-α-Kdo-(2→4)-α-Kdo-(2→6)-[P4'-α-L-ara4N]-lipid A + di-trans,octa-cis-undecaprenyl phosphate | cytosol | - | UTI89_C2539 | -

Genes: UTI89_C2537, UTI89_C2535, UTI89_C2539, UTI89_C2536